One subsystem of AGORA2 Shigella flexneri 2747 71, a genome-scale metabolic model of Shigella flexneri 2747 71, version 2.01: 7 reactions and 9 genes.

- ATP + GTP + H2O + sulfate => 5-adenylyl sulfate(2-) + GDP + phosphate + Diphosphate in the cytosol. Sulfate adenyltransferase (EC 2.7.7.4), encoded by SF274771_3343 and SF274771_3342.
- 2-Oxoglutarate + O2 + Taurine => Aminoacetaldehyde + CO2 + H+ + Sulfite + Succinate in the cytosol. Taurine dioxygenase (EC 1.14.11.17), encoded by SF274771_0311.
- 5 H+ + 3 NADPH + Sulfite => 3 H2O + Hydrogen sulfide + 3 NADP+ in the cytosol. sulfite reductase (NADPH2) (EC 1.8.1.2), encoded by 766157.3.3266_14.peg or 766157.3.3267_15.peg.
- hydrogen cyanide + thiosulfate(2-) <=> H+ + Sulfite + thiocyanate in the cytosol. Thiosulfate Sulfurtransferase (EC 2.8.1.1), encoded by SF274771_4840.
- Reduced FMN + O2 + Taurine => Aminoacetaldehyde + FMN + H2O + H+ + Sulfite in the cytosol. FMN-dependent monooxygenase taurine, encoded by SF274771_1154.
- H2O + Phosphoadenosine phosphosulfate + Reduced thioredoxin => AMP + 2 H+ + phosphate + Sulfite + Oxidized thioredoxin in the cytosol. AMP,sulfite:thioredoxin-disulfide oxidoreductase(adenosine-5-phosphosulfate-forming) (EC 1.8.4.10), encoded by unknown gene and SF274771_3346.
- H+ + NADPH + Oxidized thioredoxin <=> NADP+ + Reduced thioredoxin in the cytosol. Thioredoxin reductase (EC 1.8.1.9), encoded by SF274771_1009.

Subsystem: Sulfur metabolism